One subsystem of KBase model GCF_000550785.1, a genome-scale metabolic model of Corynebacterium casei LMG S-19264: 18 reactions.
The model file names no subsystems; reactions are grouped by the subsystem or pathway that their identifiers have in BiGG, VMH, KEGG or MetaCyc, so a group may be only a fragment of its pathway.

1. (R)-3-Hydroxytetradecanoly-[acyl-carrier-protein]:UDP-N-acetyl-glucosamine 3-O-(3-hydroxytetradecanoyl)transferase, EC 2.3.1.129
   UDP-N-acetylglucosamine + H+ + HMA -> UDP-3-O-(beta-hydroxymyristoyl)-N-acetylglucosamine + ACP  (cytosol)

2. UDP-3-O-[(3R)-3-hydroxymyristoyl]-N-acetylglucosamine amidohydrolase, EC 3.5.1.108
   H2O + UDP-3-O-(beta-hydroxymyristoyl)-N-acetylglucosamine -> Acetate + UDP-3-O-(beta-hydroxymyristoyl)-D-glucosamine  (cytosol)

3. (3R)-3-hydroxymyristoyl-[acyl-carrier protein]:UDP-3-O-[(3R)-3-hydroxymyristoyl]-alpha-D-glucosamine N-acetyltransferase, EC 2.3.1.191
   UDP-3-O-(beta-hydroxymyristoyl)-D-glucosamine + HMA -> UDP-2,3-bis(3-hydroxytetradecanoyl)glucosamine + ACP  (cytosol)

4. UDP-2,3-bis[(3R)-3-hydroxymyristoyl]-alpha-D-glucosamine 2,3-bis[(3R)-3-hydroxymyristoyl]-beta-D-glucosaminyl 1-phosphate phosphohydrolase, EC 3.6.1.54
   H2O + UDP-2,3-bis(3-hydroxytetradecanoyl)glucosamine -> 2 H+ + UMP + Lipid X  (cytosol)

5. UDP-2,3-bis(3-hydroxytetradecanoyl)glucosamine:2,3-bis-(3-hydroxytetradecanoyl)-alpha-D-glucosaminyl-1-phosphate 2,3-bis(3-hydroxytetradecanoyl)-glucosaminyltransferase, EC 2.4.1.182
   UDP-2,3-bis(3-hydroxytetradecanoyl)glucosamine + Lipid X -> UDP + Lipid A disaccharide  (cytosol)

6. ATP:2,3,2',3'-tetrakis(3-hydroxytetradecanoyl)-D-glucosaminyl-beta-D-1,6-glucosaminyl-alpha-phosphate 4-O'-phosphotransferase, EC 2.7.1.130
   ATP + Lipid A disaccharide -> ADP + H+ + Lipid IV(A)  (cytosol)

7. CMP-3-deoxy-D-manno-oct-2-ulosonate:lipid IVA 3-deoxy-D-manno-oct-2-ulosonate transferase, EC 2.4.99.12
   CMP-KDO + Lipid IV(A) -> CMP + H+ + KDO-lipid IV(A)  (cytosol)

8. CMP-3-deoxy-D-manno-oct-2-ulosonate:(KDO)-lipid IVA 3-deoxy-D-manno-oct-2-ulosonate transferase, EC 2.4.99.13
   CMP-KDO + KDO-lipid IV(A) -> CMP + H+ + kdo2-lipid iva  (cytosol)

9. Endotoxin Synthesis (lauroyl transferase), EC 2.3.1.-, 2.3.1.241
   kdo2-lipid iva + Dodecanoyl-ACP -> Lauroyl-KDO2-lipid IV(A) + ACP  (cytosol)

10. Endotoxin Synthesis (myristoyl transferase), EC 2.3.1.-
   Lauroyl-KDO2-lipid IV(A) + Myristoyl-ACP -> kdo2-lipid a + ACP  (cytosol)

11. phosphoenolpyruvate:D-arabinose-5-phosphate C-(1-carboxyvinyl)transferase (phosphate-hydrolysing, 2-carboxy-2-oxoethyl-forming), EC 2.5.1.55, 4.1.2.16
   H2O + Phosphoenolpyruvate + D-Arabinose5-phosphate -> Phosphate + 3-Deoxy-D-manno-octulosonate8-phosphate  (cytosol)

12. 3-Deoxy-D-manno-octulosonate-8-phosphate 8-phosphohydrolase, EC 3.1.3.45
   H2O + 3-Deoxy-D-manno-octulosonate8-phosphate -> Phosphate + KDO  (cytosol)

13. CTP:3-deoxy-D-manno-octulosonate cytidylyltransferase, EC 2.7.7.38
   CTP + KDO -> PPi + H+ + CMP-KDO  (cytosol)

14. D-glycero-beta-D-manno-heptose-7-phosphate aldose-ketose-isomerase, EC 5.3.1.28
   Sedoheptulose7-phosphate -> D-Glycero-D-manno-heptose7-phosphate  (cytosol)

15. ATP:D-glycero-beta-D-manno-heptose 7-phosphate 1-phosphotransferase, EC 2.7.1.167
   ATP + D-Glycero-D-manno-heptose7-phosphate -> ADP + H+ + D-Glycero-D-manno-heptose1-7-bisphosphate  (cytosol)

16. D-glycero-beta-D-manno-heptose 1,7-bisphosphate 7-phosphohydrolase, EC 3.1.3.82
   H2O + D-Glycero-D-manno-heptose1-7-bisphosphate -> Phosphate + D-Glycero-D-manno-heptose1-phosphate  (cytosol)

17. ATP:D-glycero-beta-D-manno-heptose 1-phosphate adenylyltransferase, EC 2.7.7.70
   ATP + D-Glycero-D-manno-heptose1-phosphate -> PPi + ADP-D-glycero-D-manno-heptose  (cytosol)

18. ADP-D-glycero-D-manno-heptose 6-epimerase, EC 5.1.3.20
   ADP-D-glycero-D-manno-heptose -> ADP-L-glycero-D-manno-heptose  (cytosol)

Subsystem: Lipopolysaccharide biosynthesis